A KEGG organism pathway
Organism: Xanthomonas citri pv. citri NT17 (Prokaryotes > Bacteria > other Gammaproteobacteria > Xanthomonas)
Derived from the reference map by orthology, which does not show that the pathway is active here.

Reactions
- Chloroacetaldehyde => Chloroacetic acid. Chloroacetaldehyde + NAD+ + H2O <=> Chloroacetic acid + NADH + H+ (R05286, EC 1.2.1.3). Catalysed by aldehyde dehydrogenase (NAD+): J169_04417, J169_01005.
- trans-3-Chloro-2-propene-1-ol => trans-3-Chloroallyl aldehyde. trans-3-Chloro-2-propene-1-ol + NAD+ <=> trans-3-Chloroallyl aldehyde + NADH + H+ (R05233, EC 1.1.1.1). Catalysed by alcohol dehydrogenase: J169_03006; S-(hydroxymethyl)glutathione dehydrogenase / alcohol dehydrogenase: J169_00853, J169_00769.
- trans-3-Chloroallyl aldehyde => trans-3-Chloroacrylic acid. trans-3-Chloroallyl aldehyde + H2O <=> trans-3-Chloroacrylic acid + 2 H+ (R05237, EC 1.2.1.3). Catalysed by aldehyde dehydrogenase (NAD+): J169_04417, J169_01005.
- cis-3-Chloro-2-propene-1-ol => cis-3-Chloroallyl aldehyde. cis-3-Chloro-2-propene-1-ol + NAD+ <=> cis-3-Chloroallyl aldehyde + NADH + H+ (R05234, EC 1.1.1.1). Catalysed by alcohol dehydrogenase: J169_03006; S-(hydroxymethyl)glutathione dehydrogenase / alcohol dehydrogenase: J169_00853, J169_00769.
- cis-3-Chloroallyl aldehyde => cis-3-Chloroacrylic acid. cis-3-Chloroallyl aldehyde + H2O <=> cis-3-Chloroacrylic acid + 2 H+ (R05238, EC 1.2.1.3). Catalysed by aldehyde dehydrogenase (NAD+): J169_04417, J169_01005.

The pathway described above: Chloroalkane and chloroalkene degradation - Xanthomonas citri pv. citri NT17
KEGG pathway xcn00625
Class: Metabolism > Xenobiotics biodegradation and metabolism
